L-lysine biosynthesis III in an organism or community that the file does not name
Subsystem of L_acidophilus_NCFM (cumbof/muODE), a genome-scale metabolic model of an organism or community that the file does not name. It holds 6 reactions and 6 genes.

1. meso-2,6-diaminoheptanedioate carboxy-lyase (L-lysine-forming) (rxn00313_c0), EC 4.1.1.20
   H+ + meso-2,6-Diaminopimelate -> CO2 + L-Lysine  (cytosol)
   Genes: NC_006814_3_813

2. ATP:L-aspartate 4-phosphotransferase (rxn00337_c0), EC 2.7.2.4
   ATP + L-Aspartate <-> ADP + 4-Phospho-L-aspartate  (cytosol)
   Genes: NC_006814_3_1148 or NC_006814_3_812

3. L-Aspartate-4-semialdehyde:NADP+ oxidoreductase (phosphorylating) (rxn01643_c0), EC 1.2.1.11
   Phosphate + NADP + L-Aspartate4-semialdehyde <-> H+ + NADPH + 4-Phospho-L-aspartate  (cytosol)
   Genes: NC_006814_3_819

4. L-Aspartate-4-semialdehyde hydro-lyase (adding pyruvate and cyclizing) (rxn01644_c0), EC 4.3.3.7
   Pyruvate + L-Aspartate4-semialdehyde -> H2O + H+ + (2S,4S)-4-Hydroxy-2,3,4,5-tetrahydrodipicolinate  (cytosol)
   Genes: NC_006814_3_816

5. 2,3,4,5-Tetrahydrodipicolinate:NAD+ oxidoreductase (rxn02928_c0), EC 1.17.1.8
   H+ + NADH + (2S,4S)-4-Hydroxy-2,3,4,5-tetrahydrodipicolinate -> H2O + NAD + tetrahydrodipicolinate  (cytosol)
   Genes: NC_006814_3_817

6. 2,3,4,5-Tetrahydrodipicolinate:NADP+ oxidoreductase (rxn02929_c0), EC 1.17.1.8
   H+ + NADPH + (2S,4S)-4-Hydroxy-2,3,4,5-tetrahydrodipicolinate -> H2O + NADP + tetrahydrodipicolinate  (cytosol)
   Genes: NC_006814_3_817

Genes: NC_006814_3_813, NC_006814_3_1148, NC_006814_3_812, NC_006814_3_819, NC_006814_3_816, NC_006814_3_817